Cardiolipin Biosynthesis CL(a-15:0/18:0/21:0/a-25:0) (SMP0239789)

Organism: Homo sapiens
Category: Metabolite Pathway / Metabolic

Reactions among these elements
1. Dihydroxyacetone phosphate + NADH => Glycerol 3-phosphate + NAD; catalysed by Glycerol-3-phosphate dehydrogenase [NAD(+)], cytoplasmic (GPD1)

Proteins
Glycerol-3-phosphate dehydrogenase [NAD(+)], cytoplasmic (GPD1, P21695); 1-Acyl-sn-glycerol-3-phosphate acyltransferase epsilon (AGPAT5, Q9NUQ2); Phosphatidate cytidylyltransferase 2 (CDS2, O95674); CDP-diacylglycerol--glycerol-3-phosphate 3-phosphatidyltransferase, mitochondrial (PGS1, Q32NB8); Phosphatidylglycerophosphatase and protein-tyrosine phosphatase 1 (PTPMT1, Q8WUK0); Cardiolipin synthase (CRLS1, Q9UJA2); Glycerol-3-phosphate acyltransferase

Genes in the diagram
GPAM

Metabolites
Anteisopentadecanoyl-CoA; Coenzyme A; Cytidine monophosphate; Cytidine triphosphate; Dihydroxyacetone phosphate; Glycerol 3-phosphate; Hydrogen Ion; NAD; NADH; PG(16:0/16:0); Phosphate; Pyrophosphate; Stearoyl-CoA; Water

Summary
Cardiolipin (CL) is an important component of the inner mitochondrial membrane where it constitutes about 20% of the total lipid composition. It is essential for the optimal function of numerous enzymes that are involved in mitochondrial energy metabolism (Wikipedia). Cardiolipin biosynthesis occurs mainly in the mitochondria, but there also exists an alternative synthesis route for CDP-diacylglycerol that takes place in the endoplasmic reticulum. This second route may supplement this pathway. All membrane-localized enzymes are coloured dark green in the image. First, dihydroxyacetone phosphate (or glycerone phosphate) from glycolysis is used by the cytosolic enzyme glycerol-3-phosphate dehydrogenase [NAD(+)] to synthesize sn-glycerol 3-phosphate. Second, the mitochondrial outer membrane enzyme glycerol-3-phosphate acyltransferase esterifies an acyl-group to the sn-1 position of sn-glycerol 3-phosphate to form 1-acyl-sn-glycerol 3-phosphate (lysophosphatidic acid or LPA). Third, the enzyme 1-acyl-sn-glycerol-3-phosphate acyltransferase converts LPA into phosphatidic acid (PA or 1,2-diacyl-sn-glycerol 3-phosphate) by esterifying an acyl-group to the sn-2 position of the glycerol backbone. PA is then transferred to the inner mitochondrial membrane to continue cardiolipin synthesis. Fourth, magnesium-dependent phosphatidate cytidylyltransferase catalyzes the conversion of PA into CDP-diacylglycerol. Fifth, CDP-diacylglycerol--glycerol-3-phosphate 3-phosphatidyltransferase synthesizes phosphatidylglycerophosphate (PGP). Sixth, phosphatidylglycerophosphatase and protein-tyrosine phosphatase dephosphorylates PGP to form phosphatidylglycerol (PG). Last, cardiolipin synthase catalyzes the synthesis of cardiolipin by transferring a phosphatidyl group from a second CDP-diacylglycerol to PG. It requires a divalent metal cation cofactor.

References
PMID 16678169, PMID 21173190, PMID 22409430, PMID 18238778, PMID 16460752, PMID 24549054, PMID 7772607, PMID 14702039, PMID 17974005